Naphthalene degradation in Acetohalobium arabaticum (strain ATCC 49924 / DSM 5501 / Z-7288)
Subsystem of Path2Models BMID000000140418, a genome-scale metabolic model of Acetohalobium arabaticum (strain ATCC 49924 / DSM 5501 / Z-7288). It holds 2 reactions and 2 genes.
The model assigns no subsystems; reactions are grouped by the KEGG pathway of their KEGG reaction, so a group may be only a fragment of its pathway. Arrows are two-way because the pipeline did not curate directions.

reaction | equation | compartment | EC | gene rule | PMID
MNXR16994_i: 1-hydroxymethylnaphthalene:NAD+ oxidoreductase | H(+) + NADH(2-) + 1-naphthaldehyde ⇌ (1-naphthyl)methanol + NAD(+) | intracellular | 1.1.1.1 | Acear_0980 or Acear_1963 | -
MNXR12173_i: (2-naphthyl)methanol:NAD+ oxidoreductase | H(+) + NADH(2-) + 2-naphthaldehyde ⇌ (2-naphthyl)methanol + NAD(+) | intracellular | 1.1.1.1, 1.1.1.90 | Acear_0980 or Acear_1963 | -

Genes: Acear_0980, Acear_1963